Cardiolipin Biosynthesis CL(10:0/10:0/20:0/22:1(9Z)) (SMP0002827, PW003625)

Organism: Saccharomyces cerevisiae
Category: Metabolite Pathway / Metabolic

Reactions and transport:
1. Hydrogen Ion + Glycerone phosphate + NADPH => NADP + Glycerol 3-phosphate
2. (2E)-Hexadecenoyl-CoA + Glycerol 3-phosphate => Coenzyme A + 1-palmitoylglycerol 3-phosphate; catalysed by Glycerol-3-phosphate O-acyltransferase (GPT2, SCT1)
3. Palmityl-CoA + 1-palmitoylglycerol 3-phosphate => Coenzyme A + PA(10:0/10:0); catalysed by oleoyl-CoA: lysophosphatidate acyltransferase (LOA1, ALE1, TGL4, SLC1, TGL5)
4. Transport: PA(10:0/10:0) [Mitochondrial Outer Membrane] => PA(10:0/10:0) [Inner Membrane]; transporter: Ups1/Mdm35p heterodimer (UPS1, MDM35)
5. Transport: PA(10:0/10:0) [Endoplasmic Reticulum] => PA(10:0/10:0) [Mitochondrial Outer Membrane]; transporter: ERMES COMPLEX (MMM1, MDM12, MDM10, MDM34)
6. Cytidine triphosphate + Hydrogen Ion + PA(10:0/10:0) => CDP-DG(10:0/10:0) + Pyrophosphate; catalysed by Phosphatidate cytidylyltransferase (CDS1, TAM41); EC 2.7.7.41
7. CDP-DG(10:0/10:0) + Glycerol 3-phosphate => Cytidine monophosphate + PGP(10:0/10:0) + Hydrogen Ion; catalysed by CDP-diacylglycerol--glycerol-3-phosphate 3-phosphatidyltransferase (PGS1); EC 2.7.8.5
8. PGP(10:0/10:0) + Water => PG(10:0/10:0) + Phosphate; catalysed by Phosphatidylglycerophosphatase GEP4, mitochondrial (GEP4); EC 3.1.3.27
9. PG(10:0/10:0) + CDP-DG(20:0/22:1(9Z)) => Cytidine monophosphate + Hydrogen Ion + CL(10:0/10:0/20:0/22:1(9Z)); catalysed by Cardiolipin synthase (CMP-forming) (CRD1); EC 2.7.8.41
10. CL(10:0/10:0/20:0/22:1(9Z)) => CL(10:0/10:0/20:0/22:1(9Z)) (the change is not specified)
11. CL(10:0/10:0/20:0/22:1(9Z)) => 1-MLCL(0:0/10:0/10:0/20:0); catalysed by lipase Cldp1 (CENPK1137D_3078)
12. 1-MLCL(0:0/10:0/10:0/20:0) => 2-MLCL(10:0/10:0/20:0/0:0)
13. 2-MLCL(10:0/10:0/20:0/0:0) => 2-MLCL(10:0/10:0/20:0/0:0) (the change is not specified)
14. 2-MLCL(10:0/10:0/20:0/0:0) => CL(10:0/10:0/20:0/22:1(9Z)); catalysed by transacylase Taz1p (CENPK1137D_1833)

Proteins:
Glycerol-3-phosphate O-acyltransferase 2 (GPT2, P36148); Glycerol-3-phosphate O-acyltransferase 1 (SCT1, P32784); acyl-CoA:lyso-phospholipid acyltransferase (ALE1, Q08548); Probable 1-acyl-sn-glycerol-3-phosphate acyltransferase (SLC1, P33333); Lipase 4 (TGL4, P36165); Lysophosphatidic acid:oleoyl-CoA acyltransferase 1 (LOA1, Q06508); Lipase 5 (TGL5, Q12043); CDP-diacylglycerol--glycerol-3-phosphate 3-phosphatidyltransferase (PGS1, P25578); Phosphatidate cytidylyltransferase, mitochondrial (TAM41, P53230); Phosphatidylglycerophosphatase GEP4, mitochondrial (GEP4, P38812); Protein UPS1, mitochondrial (UPS1, Q05776); Mitochondrial distribution and morphology protein 34 (MDM34, P53083); Phosphatidate cytidylyltransferase (CDS1, P38221); Mitochondrial distribution and morphology protein 35 (MDM35, O60200); Maintenance of mitochondrial morphology protein 1 (MMM1, P41800); Mitochondrial distribution and morphology protein 10 (MDM10, P18409); Mitochondrial distribution and morphology protein 12 (MDM12, Q92328); Cardiolipin synthase (CMP-forming) (CRD1, Q07560); lipase Cldp1 (CENPK1137D_3078, N1P9W4); transacylase Taz1p (CENPK1137D_1833, N1NWI7)

Metabolites:
(2E)-Hexadecenoyl-CoA; 1-MLCL(0:0/10:0/10:0/20:0); 1-palmitoylglycerol 3-phosphate; 2-MLCL(10:0/10:0/20:0/0:0); CDP-DG(10:0/10:0); CDP-DG(20:0/22:1(9Z)); CL(10:0/10:0/20:0/22:1(9Z)); Coenzyme A; Cytidine monophosphate; Cytidine triphosphate; Glycerol 3-phosphate; Glycerone phosphate; Hydrogen Ion; NADP; NADPH; PA(10:0/10:0); PG(10:0/10:0); PGP(10:0/10:0); Palmityl-CoA; Phosphate; Pyrophosphate; Water

Description:
The biosynthesis of cardiolipin (CL) begins in the endoplasmic reticulum. Glycerone phosphate interacts with an NADPH resulting in the release of NADP and glycerol 3-phosphate. Glycerol 3-phosphate reacts with glycerol-3-phosphate O-acyltransferase resulting in the release of 1-acyl-sn-glycerol 3-phosphate (lysophosphatidic acid or LysoPA). The resulting compound reacts with an acyl-CoA via lysophosphatidate acyltransferase, resulting in the release of a phosphatidic acid (PA or 1,2-diacyl-sn-glycerol 3-phosphate). Phosphatidic acid is transported to the mitochondrial outer membrane. Once in, it gets transported into the mitochondrial inner membrane. The phosphatidic acid reacts with cytidine triphosphate through a phosphatidate cytidyltransferase resulting in the release of a CDP-diacylglycerol (CDP-DG). The resulting compound reacts with a glycerol 3-phosphate through a CDP-diacylglycerol-glycerol-3-phosphate 3-phosphatidyltransferase resulting in the release of cytidine monophosphate and phosphatidylglycerophosphate (PGP). PGP reacts with phosphatidylglycerophosphatase GEP4 resulting in the release of phosphatidylglycerol (PG). PG reacts with a CDP-DG through a cardiolipin synthase resulting in the release of CL and cytidine monophosphate. Cardiolipin remodelling begins with the removal of an acyl chain to form 1-monolysocardiolipin (1-MLCL) via the lipase Cld1p. This is followed by the enzyme Taz1p transferring an acyl chain from a phospholipid (e.g. phosphatidylcholine) to reform cardiolipin.

References:
PMID 8196651, PMID 7961476, PMID 15210723, PMID 7476212, PMID 8789261, PMID 9169874, PMID 11544256, PMID 8196765, PMID 24374639, PMID 7608137, PMID 1332308, PMID 8972579, PMID 8203164